AGORA2 Escherichia coli FDA504: Transport, periplasmatic (part 6 of 6)
Organism: Escherichia coli FDA504
1140 reactions.

reaction | equation | compartment | EC | gene rule | PMID
SCH_57871_GLCtex: SCH 57871 Glucuronide diffusion extracellular to periplasm | SCH 57871 Glucuronide [extracellular space] <-> SCH 57871 Glucuronide [periplasm] | several | - | - | -
SCH_57871_GLCt2pp: Glucuronate transport in via proton symport SCH 57871 Glucuronide, periplasmatic | H+ [periplasm] + SCH 57871 Glucuronide [periplasm] -> H+ [cytosol] + SCH 57871 Glucuronide [cytosol] | several | - | - | -
SCH_57871tepp: beta-glucuronidase reaction product export SCH 57871, periplasmatic | SCH 57871 [cytosol] -> SCH 57871 [periplasm] | several | - | - | -
SCH_57871tex: SCH 57871 diffusion extracellular to periplasm | SCH 57871 [extracellular space] <-> SCH 57871 [periplasm] | several | - | - | -
SELNItex: selenite diffusion extracellular to periplasm | selenite [extracellular space] <-> selenite [periplasm] | several | - | - | -
SELtex: selenate diffusion extracellular to periplasm | selenate [extracellular space] <-> selenate [periplasm] | several | - | - | -
SER_Dtex: D-serine diffusion extracellular to periplasm | D-serine [extracellular space] <-> D-serine [periplasm] | several | - | - | -
DSERt2rpp: d_Serine transport via proton symport, periplasmatic | H+ [periplasm] + D-serine [periplasm] <-> H+ [cytosol] + D-serine [cytosol] | several | - | - | -
SER_Ltex: L-serine diffusion extracellular to periplasm | L-serine [extracellular space] <-> L-serine [periplasm] | several | - | - | -
r2471pp: Major Facilitator (Mfs) Tcdb:2.A.18.8.1, periplasmatic | H+ [periplasm] + L-serine [periplasm] -> H+ [cytosol] + L-serine [cytosol] | several | - | - | -
r2526pp: Major Facilitator (Mfs) Tcdb:2.A.1.44.1, periplasmatic | L-serine [periplasm] <-> L-serine [cytosol] | several | - | - | -
SFND_1689_GLCtex: Nw 1689 Acyl Glucuronide diffusion extracellular to periplasm | Nw 1689 Acyl Glucuronide [extracellular space] <-> Nw 1689 Acyl Glucuronide [periplasm] | several | - | - | -
SFND_1689_GLCt2pp: Glucuronate transport in via proton symport Nw 1689 Acyl Glucuronide, periplasmatic | H+ [periplasm] + Nw 1689 Acyl Glucuronide [periplasm] -> H+ [cytosol] + Nw 1689 Acyl Glucuronide [cytosol] | several | - | - | -
SFND_1689tepp: beta-glucuronidase reaction product export Nw 1689 (N-Dealkylated Safinamide), periplasmatic | Nw 1689 (N-Dealkylated Safinamide) [cytosol] -> Nw 1689 (N-Dealkylated Safinamide) [periplasm] | several | - | - | -
SFND_1689tex: Nw 1689 (N-Dealkylated Safinamide) diffusion extracellular to periplasm | Nw 1689 (N-Dealkylated Safinamide) [extracellular space] <-> Nw 1689 (N-Dealkylated Safinamide) [periplasm] | several | - | - | -
SFTZ_GLCtex: Sulfathiazole Glucuronide diffusion extracellular to periplasm | Sulfathiazole Glucuronide [extracellular space] <-> Sulfathiazole Glucuronide [periplasm] | several | - | - | -
SFTZ_GLCt2pp: Glucuronate transport in via proton symport Sulfathiazole Glucuronide, periplasmatic | H+ [periplasm] + Sulfathiazole Glucuronide [periplasm] -> H+ [cytosol] + Sulfathiazole Glucuronide [cytosol] | several | - | - | -
SFTZtepp: beta-glucuronidase reaction product export Sulfathiazole, periplasmatic | Sulfathiazole [cytosol] -> Sulfathiazole [periplasm] | several | - | - | -
SFTZtex: Sulfathiazole diffusion extracellular to periplasm | Sulfathiazole [extracellular space] <-> Sulfathiazole [periplasm] | several | - | - | -
SHEMEtex: Siroheme diffusion extracellular to periplasm | Siroheme [extracellular space] <-> Siroheme [periplasm] | several | - | - | -
SHEMEabcpp: Siroheme transport via ABC system, periplasmatic | ATP [cytosol] + H2O [cytosol] + Siroheme [periplasm] -> ADP [cytosol] + H+ [cytosol] + phosphate [cytosol] + Siroheme [cytosol] | several | - | - | -
SIMVGLUCtex: simvastatin-acyl-glucuronide diffusion extracellular to periplasm | simvastatin-acyl-glucuronide [extracellular space] <-> simvastatin-acyl-glucuronide [periplasm] | several | - | - | -
SIMVGLUCt2pp: Glucuronate transport in via proton symport simvastatin-acyl-glucuronide, periplasmatic | H+ [periplasm] + simvastatin-acyl-glucuronide [periplasm] -> H+ [cytosol] + simvastatin-acyl-glucuronide [cytosol] | several | - | - | -
SMAP_GLCtex: 2-Sulfamoylacetylphenol Glucuronide diffusion extracellular to periplasm | 2-Sulfamoylacetylphenol Glucuronide [extracellular space] <-> 2-Sulfamoylacetylphenol Glucuronide [periplasm] | several | - | - | -
SMAP_GLCt2pp: Glucuronate transport in via proton symport 2-Sulfamoylacetylphenol Glucuronide, periplasmatic | H+ [periplasm] + 2-Sulfamoylacetylphenol Glucuronide [periplasm] -> H+ [cytosol] + 2-Sulfamoylacetylphenol Glucuronide [cytosol] | several | - | - | -
SMAPtepp: beta-glucuronidase reaction product export 2-Sulfamoylacetylphenol, periplasmatic | 2-Sulfamoylacetylphenol [cytosol] -> 2-Sulfamoylacetylphenol [periplasm] | several | - | - | -
SMAPtex: 2-Sulfamoylacetylphenol diffusion extracellular to periplasm | 2-Sulfamoylacetylphenol [extracellular space] <-> 2-Sulfamoylacetylphenol [periplasm] | several | - | - | -
SMVACIDtepp: beta-glucuronidase reaction product export simvastatin dihydroxy acid form, periplasmatic | simvastatin dihydroxy acid form [cytosol] -> simvastatin dihydroxy acid form [periplasm] | several | - | - | -
SMVACIDtex: simvastatin dihydroxy acid form diffusion extracellular to periplasm | simvastatin dihydroxy acid form [extracellular space] <-> simvastatin dihydroxy acid form [periplasm] | several | - | - | -
SN38Gtex: SN38 glucuronide diffusion extracellular to periplasm | SN38 glucuronide [extracellular space] <-> SN38 glucuronide [periplasm] | several | - | - | -
SN38Gt2pp: Glucuronate transport in via proton symport SN38 glucuronide, periplasmatic | H+ [periplasm] + SN38 glucuronide [periplasm] -> H+ [cytosol] + SN38 glucuronide [cytosol] | several | - | - | -
SN38tepp: beta-glucuronidase reaction product export SN-38 (active metabolite of irinotecan), periplasmatic | SN-38 [cytosol] -> SN-38 [periplasm] | several | - | - | -
SN38tex: SN-38 diffusion extracellular to periplasm | SN-38 [extracellular space] <-> SN-38 [periplasm] | several | - | - | -
SO4tex: sulfate diffusion extracellular to periplasm | sulfate [extracellular space] <-> sulfate [periplasm] | several | - | - | -
SO4t2pp: sulfate transport in via proton symport, periplasmatic | H+ [periplasm] + sulfate [periplasm] <-> H+ [cytosol] + sulfate [cytosol] | several | - | - | -
SULabcpp: sulfate transport via ABC system, periplasmatic | ATP [cytosol] + H2O [cytosol] + sulfate [periplasm] -> ADP [cytosol] + H+ [cytosol] + phosphate [cytosol] + sulfate [cytosol] | several | 3.6.3.25 | - | -
SPMDtex: Spermidine diffusion extracellular to periplasm | Spermidine [extracellular space] <-> Spermidine [periplasm] | several | - | - | -
SPMDabcpp: spermidine transport via ABC system, periplasmatic | ATP [cytosol] + H2O [cytosol] + Spermidine [periplasm] -> ADP [cytosol] + H+ [cytosol] + phosphate [cytosol] + Spermidine [cytosol] | several | 3.6.3.31 | - | -
SPZ_GLCtex: Sulfinpyrazone Glucuronide diffusion extracellular to periplasm | Sulfinpyrazone Glucuronide [extracellular space] <-> Sulfinpyrazone Glucuronide [periplasm] | several | - | - | -
SPZ_GLCt2pp: Glucuronate transport in via proton symport Sulfinpyrazone Glucuronide, periplasmatic | H+ [periplasm] + Sulfinpyrazone Glucuronide [periplasm] -> H+ [cytosol] + Sulfinpyrazone Glucuronide [cytosol] | several | - | - | -
SPZ_SFN_GLCtex: Sulfinpyrazone Sulfone Glucuronide diffusion extracellular to periplasm | Sulfinpyrazone Sulfone Glucuronide [extracellular space] <-> Sulfinpyrazone Sulfone Glucuronide [periplasm] | several | - | - | -
SPZ_SFN_GLCt2pp: Glucuronate transport in via proton symport Sulfinpyrazone Sulfone Glucuronide, periplasmatic | H+ [periplasm] + Sulfinpyrazone Sulfone Glucuronide [periplasm] -> H+ [cytosol] + Sulfinpyrazone Sulfone Glucuronide [cytosol] | several | - | - | -
SPZ_SFNtepp: beta-glucuronidase reaction product export Sulfinpyrazone Sulfone, periplasmatic | Sulfinpyrazone Sulfone [cytosol] -> Sulfinpyrazone Sulfone [periplasm] | several | - | - | -
SPZ_SFNtex: Sulfinpyrazone Sulfone diffusion extracellular to periplasm | Sulfinpyrazone Sulfone [extracellular space] <-> Sulfinpyrazone Sulfone [periplasm] | several | - | - | -
SPZtepp: beta-glucuronidase reaction product export Sulfinpyrazone, periplasmatic | Sulfinpyrazone [cytosol] -> Sulfinpyrazone [periplasm] | several | - | - | -
SPZtex: Sulfinpyrazone diffusion extracellular to periplasm | Sulfinpyrazone [extracellular space] <-> Sulfinpyrazone [periplasm] | several | - | - | -
STG_M3tex: Sitagliptin M3 (Ether Glucuronide Conjugate Of A Hydroxylated Derivative) diffusion extracellular to periplasm | Sitagliptin M3 (Ether Glucuronide Conjugate Of A Hydroxylated Derivative) [extracellular space] <-> Sitagliptin M3 (Ether Glucuronide Conjugate Of A Hydroxylated Derivative) [periplasm] | several | - | - | -
STG_M3t2pp: Glucuronate transport in via proton symport Sitagliptin M3 (Ether Glucuronide Conjugate Of A Hydroxylated Derivative), periplasm... <Preview truncated at 128 characters> | H+ [periplasm] + Sitagliptin M3 (Ether Glucuronide Conjugate Of A Hydroxylated Derivative) [periplasm] -> H+ [cytosol] + Sitagliptin M3 (Ether Glucuronide Conjugate Of A Hydroxylated Derivative) [cytosol] | several | - | - | -
STG_M4tex: Sitagliptin M4 (N-Carbomyl Glucuronide Conjugate) diffusion extracellular to periplasm | Sitagliptin M4 (N-Carbomyl Glucuronide Conjugate) [extracellular space] <-> Sitagliptin M4 (N-Carbomyl Glucuronide Conjugate) [periplasm] | several | - | - | -
STG_M4t2pp: Glucuronate transport in via proton symport Sitagliptin M4 (N-Carbomyl Glucuronide Conjugate), periplasmatic | H+ [periplasm] + Sitagliptin M4 (N-Carbomyl Glucuronide Conjugate) [periplasm] -> H+ [cytosol] + Sitagliptin M4 (N-Carbomyl Glucuronide Conjugate) [cytosol] | several | - | - | -
STGtepp: beta-glucuronidase reaction product export Sitagliptin, periplasmatic | Sitagliptin [cytosol] -> Sitagliptin [periplasm] | several | - | - | -
STGtex: Sitagliptin diffusion extracellular to periplasm | Sitagliptin [extracellular space] <-> Sitagliptin [periplasm] | several | - | - | -
SUCRtex: Sucrose diffusion extracellular to periplasm | Sucrose [extracellular space] <-> Sucrose [periplasm] | several | - | - | -
SUCptspp: sucrose transport via PEP:Pyr PTS, periplasmatic | Phosphoenolpyruvate [cytosol] + Sucrose [periplasm] -> Pyruvate [cytosol] + Sucrose 6-phosphate [cytosol] | several | - | - | -
SULFACtex: sulfoacetate diffusion extracellular to periplasm | sulfoacetate [extracellular space] <-> sulfoacetate [periplasm] | several | - | - | -
SULFACabcpp: sulfoacetate transport via ABC system, periplasmatic | ATP [cytosol] + H2O [cytosol] + sulfoacetate [periplasm] -> ADP [cytosol] + H+ [cytosol] + phosphate [cytosol] + sulfoacetate [cytosol] | several | - | - | -
S_4OH_WARF_GLCtex: S-4-Hydroxywarfarin Glucuronate diffusion extracellular to periplasm | S-4-Hydroxywarfarin Glucuronate [extracellular space] <-> S-4-Hydroxywarfarin Glucuronate [periplasm] | several | - | - | -
S_4OH_WARF_GLCt2pp: Glucuronate transport in via proton symport S-4-Hydroxywarfarin Glucuronate, periplasmatic | S-4-Hydroxywarfarin Glucuronate [periplasm] + H+ [periplasm] -> S-4-Hydroxywarfarin Glucuronate [cytosol] + H+ [cytosol] | several | - | - | -
S_4OH_WARFtepp: beta-glucuronidase reaction product export S-4-Hydroxywarfarin, periplasmatic | S-4-Hydroxywarfarin [cytosol] -> S-4-Hydroxywarfarin [periplasm] | several | - | - | -
S_4OH_WARFtex: S-4-Hydroxywarfarin diffusion extracellular to periplasm | S-4-Hydroxywarfarin [extracellular space] <-> S-4-Hydroxywarfarin [periplasm] | several | - | - | -
S_6OH_WARF_GLCtex: S-6-Hydroxywarfarin Glucuronate diffusion extracellular to periplasm | S-6-Hydroxywarfarin Glucuronate [extracellular space] <-> S-6-Hydroxywarfarin Glucuronate [periplasm] | several | - | - | -
S_6OH_WARF_GLCt2pp: Glucuronate transport in via proton symport S-6-Hydroxywarfarin Glucuronate, periplasmatic | S-6-Hydroxywarfarin Glucuronate [periplasm] + H+ [periplasm] -> S-6-Hydroxywarfarin Glucuronate [cytosol] + H+ [cytosol] | several | - | - | -
S_6OH_WARFtepp: beta-glucuronidase reaction product export S-6-Hydroxywarfarin, periplasmatic | S-6-Hydroxywarfarin [cytosol] -> S-6-Hydroxywarfarin [periplasm] | several | - | - | -
S_6OH_WARFtex: S-6-Hydroxywarfarin diffusion extracellular to periplasm | S-6-Hydroxywarfarin [extracellular space] <-> S-6-Hydroxywarfarin [periplasm] | several | - | - | -
TAGURtex: D-Tagaturonate diffusion extracellular to periplasm | D-Tagaturonate [extracellular space] <-> D-Tagaturonate [periplasm] | several | - | - | -
TAGURabcpp: D-Tagaturonate transport via ABC system, periplasmatic | ATP [cytosol] + H2O [cytosol] + D-Tagaturonate [periplasm] -> ADP [cytosol] + H+ [cytosol] + phosphate [cytosol] + D-Tagaturonate [cytosol] | several | - | - | -
TATtex: N-(2-Methyl-3-Chlorophenyl)-Anthranilic Acid diffusion extracellular to periplasm | N-(2-Methyl-3-Chlorophenyl)-Anthranilic Acid [extracellular space] <-> N-(2-Methyl-3-Chlorophenyl)-Anthranilic Acid [periplasm] | several | - | - | -
TATt2pp: Glucuronate transport in via proton symport N-(2-Methyl-3-Chlorophenyl)-Anthranilic Acid, periplasmatic | H+ [periplasm] + N-(2-Methyl-3-Chlorophenyl)-Anthranilic Acid [periplasm] -> H+ [cytosol] + N-(2-Methyl-3-Chlorophenyl)-Anthranilic Acid [cytosol] | several | - | - | -
TAURtex: Taurine diffusion extracellular to periplasm | Taurine [extracellular space] <-> Taurine [periplasm] | several | - | - | -
TAURabcpp: taurine transport via ABC system, periplasmatic | ATP [cytosol] + H2O [cytosol] + Taurine [periplasm] -> ADP [cytosol] + H+ [cytosol] + phosphate [cytosol] + Taurine [cytosol] | several | 3.6.3.36 | - | -
TCHOLAtex: Taurocholate diffusion extracellular to periplasm | taurocholate [extracellular space] <-> taurocholate [periplasm] | several | - | - | -
TDCHOLAtex: taurochenodeoxycholate diffusion extracellular to periplasm | taurochenodeoxycholate [extracellular space] <-> taurochenodeoxycholate [periplasm] | several | - | - | -
TDECHOLAtex: Taurodeoxycholic acid diffusion extracellular to periplasm | Taurodeoxycholic acid [extracellular space] <-> Taurodeoxycholic acid [periplasm] | several | - | - | -
TGZ_GLCtex: Troglitazone Glucuronide diffusion extracellular to periplasm | Troglitazone Glucuronide [extracellular space] <-> Troglitazone Glucuronide [periplasm] | several | - | - | -
TGZ_GLCt2pp: Glucuronate transport in via proton symport Troglitazone Glucuronide, periplasmatic | H+ [periplasm] + Troglitazone Glucuronide [periplasm] -> H+ [cytosol] + Troglitazone Glucuronide [cytosol] | several | - | - | -
TGZtepp: beta-glucuronidase reaction product export Troglitazone, periplasmatic | Troglitazone [cytosol] -> Troglitazone [periplasm] | several | - | - | -
TGZtex: Troglitazone diffusion extracellular to periplasm | Troglitazone [extracellular space] <-> Troglitazone [periplasm] | several | - | - | -
THFtepp: Tetrahydrofolate secretion, periplasmatic | 5,6,7,8-Tetrahydrofolate [cytosol] -> 5,6,7,8-Tetrahydrofolate [periplasm] | several | - | - | -
THFtex: 5,6,7,8-Tetrahydrofolate diffusion extracellular to periplasm | 5,6,7,8-Tetrahydrofolate [extracellular space] <-> 5,6,7,8-Tetrahydrofolate [periplasm] | several | - | - | -
THMtex: Thiamin diffusion extracellular to periplasm | Thiamin [extracellular space] <-> Thiamin [periplasm] | several | - | - | -
THMabcpp: thiamine transport via ABC system, periplasmatic | ATP [cytosol] + H2O [cytosol] + Thiamin [periplasm] -> ADP [cytosol] + H+ [cytosol] + phosphate [cytosol] + Thiamin [cytosol] | several | - | - | -
THMtepp: Thiamine export via diffusion, periplasmatic | Thiamin [cytosol] -> Thiamin [periplasm] | several | - | - | -
THR_Ltex: L-threonine diffusion extracellular to periplasm | L-threonine [extracellular space] <-> L-threonine [periplasm] | several | - | - | -
THRt2rpp: L-threonine reversible transport via proton symport, periplasmatic | H+ [periplasm] + L-threonine [periplasm] <-> H+ [cytosol] + L-threonine [cytosol] | several | - | - | -
THSACMPtepp: beta-glucuronidase reaction product export thiomethyl-sulphoxide-conjugate-acetaminophen, periplasmatic | thiomethyl-sulphoxide-conjugate-acetaminophen [cytosol] -> thiomethyl-sulphoxide-conjugate-acetaminophen [periplasm] | several | - | - | -
THSACMPtex: thiomethyl-sulphoxide-conjugate-acetaminophen diffusion extracellular to periplasm | thiomethyl-sulphoxide-conjugate-acetaminophen [extracellular space] <-> thiomethyl-sulphoxide-conjugate-acetaminophen [periplasm] | several | - | - | -
THYMDtex: Thymidine diffusion extracellular to periplasm | Thymidine [extracellular space] <-> Thymidine [periplasm] | several | - | - | -
THMDt2rpp: Thymidine Transport in via Proton Symport Reversible, periplasmatic | H+ [periplasm] + Thymidine [periplasm] <-> H+ [cytosol] + Thymidine [cytosol] | several | - | - | -
THMDt4pp: Thymidine Transport in via Sodium Symport, periplasmatic | Sodium [periplasm] + Thymidine [periplasm] -> Sodium [cytosol] + Thymidine [cytosol] | several | - | - | -
TLF_A_1Atepp: beta-glucuronidase reaction product export Tolfenamic Acid 1A, periplasmatic | Tolfenamic Acid 1A [cytosol] -> Tolfenamic Acid 1A [periplasm] | several | - | - | -
TLF_A_1Atex: Tolfenamic Acid 1A diffusion extracellular to periplasm | Tolfenamic Acid 1A [extracellular space] <-> Tolfenamic Acid 1A [periplasm] | several | - | - | -
TLF_A_1Btepp: beta-glucuronidase reaction product export Tolfenamic Acid 1B, periplasmatic | Tolfenamic Acid 1B [cytosol] -> Tolfenamic Acid 1B [periplasm] | several | - | - | -
TLF_A_1Btex: Tolfenamic Acid 1B diffusion extracellular to periplasm | Tolfenamic Acid 1B [extracellular space] <-> Tolfenamic Acid 1B [periplasm] | several | - | - | -
TLF_A_1Xtepp: beta-glucuronidase reaction product export Tolfenamic Acid 1X, periplasmatic | Tolfenamic Acid 1X [cytosol] -> Tolfenamic Acid 1X [periplasm] | several | - | - | -
TLF_A_1Xtex: Tolfenamic Acid 1X diffusion extracellular to periplasm | Tolfenamic Acid 1X [extracellular space] <-> Tolfenamic Acid 1X [periplasm] | several | - | - | -
TLF_A_2Atepp: beta-glucuronidase reaction product export Tolfenamic Acid 2A, periplasmatic | Tolfenamic Acid 2A [cytosol] -> Tolfenamic Acid 2A [periplasm] | several | - | - | -
TLF_A_2Atex: Tolfenamic Acid 2A diffusion extracellular to periplasm | Tolfenamic Acid 2A [extracellular space] <-> Tolfenamic Acid 2A [periplasm] | several | - | - | -
TLF_A_2tepp: beta-glucuronidase reaction product export Tolfenamic Acid 2, periplasmatic | Tolfenamic Acid 2 [cytosol] -> Tolfenamic Acid 2 [periplasm] | several | - | - | -
TLF_A_2tex: Tolfenamic Acid 2 diffusion extracellular to periplasm | Tolfenamic Acid 2 [extracellular space] <-> Tolfenamic Acid 2 [periplasm] | several | - | - | -
TLF_A_3tepp: beta-glucuronidase reaction product export Tolfenamic Acid 3, periplasmatic | Tolfenamic Acid 3 [cytosol] -> Tolfenamic Acid 3 [periplasm] | several | - | - | -
TLF_A_3tex: Tolfenamic Acid 3 diffusion extracellular to periplasm | Tolfenamic Acid 3 [extracellular space] <-> Tolfenamic Acid 3 [periplasm] | several | - | - | -
TLF_A_4tepp: beta-glucuronidase reaction product export Tolfenamic Acid 4, periplasmatic | Tolfenamic Acid 4 [cytosol] -> Tolfenamic Acid 4 [periplasm] | several | - | - | -
TLF_A_4tex: Tolfenamic Acid 4 diffusion extracellular to periplasm | Tolfenamic Acid 4 [extracellular space] <-> Tolfenamic Acid 4 [periplasm] | several | - | - | -
TLF_A_M1tex: N-(2-Hydroxymethyl-3-Chlorophenyl)-Anthranilic Acid  diffusion extracellular to periplasm | N-(2-Hydroxymethyl-3-Chlorophenyl)-Anthranilic Acid [extracellular space] <-> N-(2-Hydroxymethyl-3-Chlorophenyl)-Anthranilic Acid [periplasm] | several | - | - | -
TLF_A_M1t2pp: Glucuronate transport in via proton symport N-(2-Hydroxymethyl-3-Chlorophenyl)-Anthranilic Acid, periplasmatic | H+ [periplasm] + N-(2-Hydroxymethyl-3-Chlorophenyl)-Anthranilic Acid [periplasm] -> H+ [cytosol] + N-(2-Hydroxymethyl-3-Chlorophenyl)-Anthranilic Acid [cytosol] | several | - | - | -
TLF_A_M2tex: N-(2-Hydroxymethyl-3-Chloro-4-Hydroxyphenyl)-Anthranilic Acid  diffusion extracellular to periplasm | N-(2-Hydroxymethyl-3-Chloro-4-Hydroxyphenyl)-Anthranilic Acid [extracellular space] <-> N-(2-Hydroxymethyl-3-Chloro-4-Hydroxyphenyl)-Anthranilic Acid [periplasm] | several | - | - | -
TLF_A_M2t2pp: Glucuronate transport in via proton symport N-(2-Hydroxymethyl-3-Chloro-4-Hydroxyphenyl)-Anthranilic Acid, periplasmatic | H+ [periplasm] + N-(2-Hydroxymethyl-3-Chloro-4-Hydroxyphenyl)-Anthranilic Acid [periplasm] -> H+ [cytosol] + N-(2-Hydroxymethyl-3-Chloro-4-Hydroxyphenyl)-Anthranilic Acid [cytosol] | several | - | - | -
TLF_A_M3tex: N-(2-Formyl-3-Chlorophenyl) Anthranilic Acid  diffusion extracellular to periplasm | N-(2-Formyl-3-Chlorophenyl) Anthranilic Acid [extracellular space] <-> N-(2-Formyl-3-Chlorophenyl) Anthranilic Acid [periplasm] | several | - | - | -
TLF_A_M3t2pp: Glucuronate transport in via proton symport N-(2-Formyl-3-Chlorophenyl) Anthranilic Acid, periplasmatic | H+ [periplasm] + N-(2-Formyl-3-Chlorophenyl) Anthranilic Acid [periplasm] -> H+ [cytosol] + N-(2-Formyl-3-Chlorophenyl) Anthranilic Acid [cytosol] | several | - | - | -
TLF_A_M4Atex: Tolfenamic Acid M4A diffusion extracellular to periplasm | Tolfenamic Acid M4A [extracellular space] <-> Tolfenamic Acid M4A [periplasm] | several | - | - | -
TLF_A_M4At2pp: Glucuronate transport in via proton symport Tolfenamic Acid M4A, periplasmatic | H+ [periplasm] + Tolfenamic Acid M4A [periplasm] -> H+ [cytosol] + Tolfenamic Acid M4A [cytosol] | several | - | - | -
TLF_A_M4tex: N-(2-Methyl-3- Chloro-4-Hydroxyphenyl)-Anthranilic Acid  diffusion extracellular to periplasm | N-(2-Methyl-3- Chloro-4-Hydroxyphenyl)-Anthranilic Acid [extracellular space] <-> N-(2-Methyl-3- Chloro-4-Hydroxyphenyl)-Anthranilic Acid [periplasm] | several | - | - | -
TLF_A_M4t2pp: Glucuronate transport in via proton symport N-(2-Methyl-3- Chloro-4-Hydroxyphenyl)-Anthranilic Acid, periplasmatic | H+ [periplasm] + N-(2-Methyl-3- Chloro-4-Hydroxyphenyl)-Anthranilic Acid [periplasm] -> H+ [cytosol] + N-(2-Methyl-3- Chloro-4-Hydroxyphenyl)-Anthranilic Acid [cytosol] | several | - | - | -
TLF_A_M5Atex: Tolfenamic Acid M5A diffusion extracellular to periplasm | Tolfenamic Acid M5A [extracellular space] <-> Tolfenamic Acid M5A [periplasm] | several | - | - | -
TLF_A_M5At2pp: Glucuronate transport in via proton symport Tolfenamic Acid M5A, periplasmatic | H+ [periplasm] + Tolfenamic Acid M5A [periplasm] -> H+ [cytosol] + Tolfenamic Acid M5A [cytosol] | several | - | - | -
TLF_A_M5Btex: Tolfenamic Acid M5B diffusion extracellular to periplasm | Tolfenamic Acid M5B [extracellular space] <-> Tolfenamic Acid M5B [periplasm] | several | - | - | -
TLF_A_M5Bt2pp: Glucuronate transport in via proton symport Tolfenamic Acid M5B, periplasmatic | H+ [periplasm] + Tolfenamic Acid M5B [periplasm] -> H+ [cytosol] + Tolfenamic Acid M5B [cytosol] | several | - | - | -
TLF_A_M5tex: N-(2-Methyl-3-Chloro-5-Hydroxyphenyl)-Anthranilic Acid  diffusion extracellular to periplasm | N-(2-Methyl-3-Chloro-5-Hydroxyphenyl)-Anthranilic Acid [extracellular space] <-> N-(2-Methyl-3-Chloro-5-Hydroxyphenyl)-Anthranilic Acid [periplasm] | several | - | - | -
TLF_A_M5t2pp: Glucuronate transport in via proton symport N-(2-Methyl-3-Chloro-5-Hydroxyphenyl)-Anthranilic Acid, periplasmatic | H+ [periplasm] + N-(2-Methyl-3-Chloro-5-Hydroxyphenyl)-Anthranilic Acid [periplasm] -> H+ [cytosol] + N-(2-Methyl-3-Chloro-5-Hydroxyphenyl)-Anthranilic Acid [cytosol] | several | - | - | -
TLF_A_M5tepp: beta-glucuronidase reaction product export N-(2-Methyl-3-Chloro-5-Hydroxyphenyl)-Anthranilic Acid, periplasmatic | N-(2-Methyl-3-Chloro-5-Hydroxyphenyl)-Anthranilic Acid [cytosol] -> N-(2-Methyl-3-Chloro-5-Hydroxyphenyl)-Anthranilic Acid [periplasm] | several | - | - | -
TLF_A_M6tex: N-(2-Carboxy-3-Chlorophenyl)-Anthranilic Acid  diffusion extracellular to periplasm | N-(2-Carboxy-3-Chlorophenyl)-Anthranilic Acid [extracellular space] <-> N-(2-Carboxy-3-Chlorophenyl)-Anthranilic Acid [periplasm] | several | - | - | -
TLF_A_M6t2pp: Glucuronate transport in via proton symport N-(2-Carboxy-3-Chlorophenyl)-Anthranilic Acid, periplasmatic | H+ [periplasm] + N-(2-Carboxy-3-Chlorophenyl)-Anthranilic Acid [periplasm] -> H+ [cytosol] + N-(2-Carboxy-3-Chlorophenyl)-Anthranilic Acid [cytosol] | several | - | - | -
TLF_A_M9tex: N-(2-Methyl-3-Chloro-4-Metoxyphenyl)-Anthranilic Acid  diffusion extracellular to periplasm | N-(2-Methyl-3-Chloro-4-Metoxyphenyl)-Anthranilic Acid [extracellular space] <-> N-(2-Methyl-3-Chloro-4-Metoxyphenyl)-Anthranilic Acid [periplasm] | several | - | - | -
TLF_A_M9t2pp: Glucuronate transport in via proton symport N-(2-Methyl-3-Chloro-4-Metoxyphenyl)-Anthranilic Acid, periplasmatic | H+ [periplasm] + N-(2-Methyl-3-Chloro-4-Metoxyphenyl)-Anthranilic Acid [periplasm] -> H+ [cytosol] + N-(2-Methyl-3-Chloro-4-Metoxyphenyl)-Anthranilic Acid [cytosol] | several | - | - | -
TLF_Atepp: beta-glucuronidase reaction product export Tolfenamic Acid, periplasmatic | Tolfenamic Acid [cytosol] -> Tolfenamic Acid [periplasm] | several | - | - | -
TLF_Atex: Tolfenamic Acid diffusion extracellular to periplasm | Tolfenamic Acid [extracellular space] <-> Tolfenamic Acid [periplasm] | several | - | - | -
TLMS_GLCtex: Telmisartan Glucuronide diffusion extracellular to periplasm | Telmisartan Glucuronide [extracellular space] <-> Telmisartan Glucuronide [periplasm] | several | - | - | -
TLMS_GLCt2pp: Glucuronate transport in via proton symport Telmisartan Glucuronide, periplasmatic | H+ [periplasm] + Telmisartan Glucuronide [periplasm] -> H+ [cytosol] + Telmisartan Glucuronide [cytosol] | several | - | - | -
TLMStepp: beta-glucuronidase reaction product export Telmisartan, periplasmatic | Telmisartan [cytosol] -> Telmisartan [periplasm] | several | - | - | -
TLMStex: Telmisartan diffusion extracellular to periplasm | Telmisartan [extracellular space] <-> Telmisartan [periplasm] | several | - | - | -
TMACMPtepp: beta-glucuronidase reaction product export thiomethyl-conjugate-acetaminophen, periplasmatic | thiomethyl-conjugate-acetaminophen [cytosol] -> thiomethyl-conjugate-acetaminophen [periplasm] | several | - | - | -
TMACMPtex: thiomethyl-conjugate-acetaminophen diffusion extracellular to periplasm | thiomethyl-conjugate-acetaminophen [extracellular space] <-> thiomethyl-conjugate-acetaminophen [periplasm] | several | - | - | -
TMAOtex: Trimethylamine N-oxide diffusion extracellular to periplasm | Trimethylamine N-oxide [extracellular space] <-> Trimethylamine N-oxide [periplasm] | several | - | - | -
TMAtex: trimethylamine diffusion extracellular to periplasm | trimethylamine [extracellular space] <-> trimethylamine [periplasm] | several | - | - | -
TOLCP_AC_GLCtex: Tolcapone N-Acetyl Amino Glucuronide diffusion extracellular to periplasm | Tolcapone N-Acetyl Amino Glucuronide [extracellular space] <-> Tolcapone N-Acetyl Amino Glucuronide [periplasm] | several | - | - | -
TOLCP_AC_GLCt2pp: Glucuronate transport in via proton symport Tolcapone N-Acetyl Amino Glucuronide, periplasmatic | H+ [periplasm] + Tolcapone N-Acetyl Amino Glucuronide [periplasm] -> H+ [cytosol] + Tolcapone N-Acetyl Amino Glucuronide [cytosol] | several | - | - | -
TOLCP_ACtepp: beta-glucuronidase reaction product export Tolcapone N-Acetyl Amino Metabolite, periplasmatic | Tolcapone N-Acetyl Amino Metabolite [cytosol] -> Tolcapone N-Acetyl Amino Metabolite [periplasm] | several | - | - | -
TOLCP_ACtex: Tolcapone N-Acetyl Amino Metabolite diffusion extracellular to periplasm | Tolcapone N-Acetyl Amino Metabolite [extracellular space] <-> Tolcapone N-Acetyl Amino Metabolite [periplasm] | several | - | - | -
TOLCP_AM_GLCtex: Tolcapone Amine Glucuronide diffusion extracellular to periplasm | Tolcapone Amine Glucuronide [extracellular space] <-> Tolcapone Amine Glucuronide [periplasm] | several | - | - | -
TOLCP_AM_GLCt2pp: Glucuronate transport in via proton symport Tolcapone Amine Glucuronide, periplasmatic | H+ [periplasm] + Tolcapone Amine Glucuronide [periplasm] -> H+ [cytosol] + Tolcapone Amine Glucuronide [cytosol] | several | - | - | -
TOLCP_AMtepp: beta-glucuronidase reaction product export Tolcapone Amine Derivative, periplasmatic | Tolcapone Amine Derivative [cytosol] -> Tolcapone Amine Derivative [periplasm] | several | - | - | -
TOLCP_AMtex: Tolcapone Amine Derivative diffusion extracellular to periplasm | Tolcapone Amine Derivative [extracellular space] <-> Tolcapone Amine Derivative [periplasm] | several | - | - | -
TOLCP_GLCtex: Tolcapone 3-Beta-D-Glucuronide diffusion extracellular to periplasm | Tolcapone 3-Beta-D-Glucuronide [extracellular space] <-> Tolcapone 3-Beta-D-Glucuronide [periplasm] | several | - | - | -
TOLCP_GLCt2pp: Glucuronate transport in via proton symport Tolcapone 3-Beta-D-Glucuronide, periplasmatic | H+ [periplasm] + Tolcapone 3-Beta-D-Glucuronide [periplasm] -> H+ [cytosol] + Tolcapone 3-Beta-D-Glucuronide [cytosol] | several | - | - | -
TOLCPtepp: beta-glucuronidase reaction product export Tolcapone?Ñ?è, periplasmatic | Tolcapone [cytosol] -> Tolcapone [periplasm] | several | - | - | -
TOLCPtex: Tolcapone?Ñ?è diffusion extracellular to periplasm | Tolcapone [extracellular space] <-> Tolcapone [periplasm] | several | - | - | -
TPNOHtepp: beta-glucuronidase reaction product export Tempol Hydroxylamine, periplasmatic | Tempol Hydroxylamine [cytosol] -> Tempol Hydroxylamine [periplasm] | several | - | - | -
TPNOHtex: Tempol Hydroxylamine diffusion extracellular to periplasm | Tempol Hydroxylamine [extracellular space] <-> Tempol Hydroxylamine [periplasm] | several | - | - | -
TPNO_1GLC_4Gtex: Tempol 1-O-Glucuronide And 4-O-Glucoside diffusion extracellular to periplasm | Tempol 1-O-Glucuronide And 4-O-Glucoside [extracellular space] <-> Tempol 1-O-Glucuronide And 4-O-Glucoside [periplasm] | several | - | - | -
TPNO_1GLC_4Gt2pp: Glucuronate transport in via proton symport Tempol 1-O-Glucuronide And 4-O-Glucoside, periplasmatic | H+ [periplasm] + Tempol 1-O-Glucuronide And 4-O-Glucoside [periplasm] -> H+ [cytosol] + Tempol 1-O-Glucuronide And 4-O-Glucoside [cytosol] | several | - | - | -
TPNO_4GLCtex: Tempol 4-O-Glucuronide diffusion extracellular to periplasm | Tempol 4-O-Glucuronide [extracellular space] <-> Tempol 4-O-Glucuronide [periplasm] | several | - | - | -
TPNO_4GLCt2pp: Glucuronate transport in via proton symport Tempol 4-O-Glucuronide, periplasmatic | H+ [periplasm] + Tempol 4-O-Glucuronide [periplasm] -> H+ [cytosol] + Tempol 4-O-Glucuronide [cytosol] | several | - | - | -
TPNO_4Gtepp: beta-glucuronidase reaction product export Tempol 4-O-Glucoside, periplasmatic | Tempol 4-O-Glucoside [cytosol] -> Tempol 4-O-Glucoside [periplasm] | several | - | - | -
TPNO_4Gtex: Tempol 4-O-Glucoside diffusion extracellular to periplasm | Tempol 4-O-Glucoside [extracellular space] <-> Tempol 4-O-Glucoside [periplasm] | several | - | - | -
TREtex: Trehalose diffusion extracellular to periplasm | Trehalose [extracellular space] <-> Trehalose [periplasm] | several | - | - | -
TREptspp: trehalose transport via PEP:Pyr PTS, periplasmatic | Phosphoenolpyruvate [cytosol] + Trehalose [periplasm] -> Pyruvate [cytosol] + alpha,alpha-Trehalose 6-phosphate [cytosol] | several | 2.7.1.69 | - | -
TRP_Ltex: L-tryptophan diffusion extracellular to periplasm | L-tryptophan [extracellular space] <-> L-tryptophan [periplasm] | several | - | - | -
TRPt2rpp: L-tryptophan reversible transport via proton symport, periplasmatic | H+ [periplasm] + L-tryptophan [periplasm] <-> H+ [cytosol] + L-tryptophan [cytosol] | several | - | - | -
TSACMGLUCtex: thiomethyl-sulphoxide-acetaminophen-glucuronide diffusion extracellular to periplasm | thiomethyl-sulphoxide-acetaminophen-glucuronide [extracellular space] <-> thiomethyl-sulphoxide-acetaminophen-glucuronide [periplasm] | several | - | - | -
TSACMGLUCt2pp: Glucuronate transport in via proton symport thiomethyl-sulphoxide-acetaminophen-glucuronide, periplasmatic | H+ [periplasm] + thiomethyl-sulphoxide-acetaminophen-glucuronide [periplasm] -> H+ [cytosol] + thiomethyl-sulphoxide-acetaminophen-glucuronide [cytosol] | several | - | - | -
TSULtex: thiosulfate(2-) diffusion extracellular to periplasm | thiosulfate(2-) [extracellular space] <-> thiosulfate(2-) [periplasm] | several | - | - | -
TSULabcpp: thiosulfate transport via ABC system, periplasmatic | ATP [cytosol] + H2O [cytosol] + thiosulfate(2-) [periplasm] -> ADP [cytosol] + H+ [cytosol] + phosphate [cytosol] + thiosulfate(2-) [cytosol] | several | 3.6.3.25 | - | -
TTDCAtex: tetradecanoate (n-C14:0) diffusion extracellular to periplasm | tetradecanoate (n-C14:0) [extracellular space] <-> tetradecanoate (n-C14:0) [periplasm] | several | - | - | -
TTDCAt2pp: Tetradecanoate transport via proton symport, periplasmatic | H+ [periplasm] + tetradecanoate (n-C14:0) [periplasm] -> H+ [cytosol] + tetradecanoate (n-C14:0) [cytosol] | several | - | - | -
TYR_Ltex: L-tyrosine diffusion extracellular to periplasm | L-tyrosine [extracellular space] <-> L-tyrosine [periplasm] | several | - | - | -
TYRt2rpp: L-tyrosine reversible transport via proton symport, periplasmatic | H+ [periplasm] + L-tyrosine [periplasm] <-> H+ [cytosol] + L-tyrosine [cytosol] | several | - | - | -
URAtex: uracil diffusion extracellular to periplasm | uracil [extracellular space] <-> uracil [periplasm] | several | - | - | -
URAt2pp: uracil transport in via proton symport, periplasmatic | H+ [periplasm] + uracil [periplasm] -> H+ [cytosol] + uracil [cytosol] | several | - | - | -
URItex: Uridine diffusion extracellular to periplasm | Uridine [extracellular space] <-> Uridine [periplasm] | several | - | - | -
URIt2rpp: Uridine Transport in via Proton Symport Reversible, periplasmatic | H+ [periplasm] + Uridine [periplasm] <-> H+ [cytosol] + Uridine [cytosol] | several | - | - | -
URIt4pp: Uridine Transport in via Sodium Symport, periplasmatic | Sodium [periplasm] + Uridine [periplasm] -> Sodium [cytosol] + Uridine [cytosol] | several | - | - | -
VAL_Ltex: L-valine diffusion extracellular to periplasm | L-valine [extracellular space] <-> L-valine [periplasm] | several | - | - | -
VALabcpp: L-valine transport via ABC system, periplasmatic | ATP [cytosol] + H2O [cytosol] + L-valine [periplasm] -> ADP [cytosol] + H+ [cytosol] + phosphate [cytosol] + L-valine [cytosol] | several | - | - | -
VALt2rpp: L-valine reversible transport via proton symport, periplasmatic | H+ [periplasm] + L-valine [periplasm] <-> H+ [cytosol] + L-valine [cytosol] | several | - | - | -
XANtex: Xanthine diffusion extracellular to periplasm | Xanthine [extracellular space] <-> Xanthine [periplasm] | several | - | - | -
XANt2pp: xanthine transport in via proton symport, periplasmatic | H+ [periplasm] + Xanthine [periplasm] -> H+ [cytosol] + Xanthine [cytosol] | several | - | - | -
XYL_Dtex: aldehydo-D-xylose diffusion extracellular to periplasm | aldehydo-D-xylose [extracellular space] <-> aldehydo-D-xylose [periplasm] | several | - | - | -
XYLabcpp: D-xylose transport via ABC system, periplasmatic | ATP [cytosol] + H2O [cytosol] + aldehydo-D-xylose [periplasm] -> ADP [cytosol] + H+ [cytosol] + phosphate [cytosol] + aldehydo-D-xylose [cytosol] | several | - | - | -
XYLtpp: D-Xylose Reversible Transport, periplasmatic | aldehydo-D-xylose [periplasm] <-> aldehydo-D-xylose [cytosol] | several | - | - | -
ZN2tex: Zinc diffusion extracellular to periplasm | Zinc [extracellular space] <-> Zinc [periplasm] | several | - | - | -
ZNabcpp: zinc transport via ABC system, periplasmatic | ATP [cytosol] + H2O [cytosol] + Zinc [periplasm] -> ADP [cytosol] + H+ [cytosol] + phosphate [cytosol] + Zinc [cytosol] | several | 3.6.3.5 | - | -